Organism: Yersinia bercovieri
Category: Metabolite Pathway / Metabolic
Propagated by homology from SMP0653536

Summary:
The metabolism of 1-Acyl-sn-glycero-3-phosphoethanolamine compounds represents a tightly coordinated sequence of biosynthetic and degradative processes that connect lipid metabolism with central carbon pathways such as glycolysis. The pathway typically begins with the formation of glycerol 3-phosphate, generated through the NADPH-dependent reduction of dihydroxyacetone phosphate (DHAP) by glycerol-3-phosphate dehydrogenase, linking the lipid pathway to glycolytic intermediates. This glycerol 3-phosphate then serves as a foundational scaffold for phospholipid biosynthesis. In the first acylation step, glycerol-3-phosphate acyltransferase transfers an acyl group from a corresponding acyl-CoA (such as lauroyl-, myristoyl-, or palmitoyl-CoA) to the sn-1 position, producing a lysophosphatidic acid (LysoPA) species. A second acyl chain, typically unsaturated, is added at the sn-2 position by 1-acylglycerol-3-phosphate O-acyltransferase, forming a fully acylated phosphatidic acid (PA). This PA is then activated by CDP-diglyceride synthetase using cytidine triphosphate (CTP) to yield CDP-diacylglycerol (CDP-DG), a key intermediate in the biosynthesis of phospholipids. Through the action of phosphatidylserine synthase, L-serine is incorporated to form phosphatidylserine (PS), which is subsequently decarboxylated by phosphatidylserine decarboxylase to produce phosphatidylethanolamine (PE). This PE can then undergo N-acylation of its ethanolamine headgroup, catalyzed by phospholipase A1, which transfers an additional acyl group (often saturated) from an acyl-CoA to form 1-Acyl-sn-glycero-3-phosphoethanolamine (N-acyl-PE). At this point, the N-acyl-PE molecule may function as a membrane-associated signaling or structural lipid. However, it can also be routed back into central metabolism. Glycerophosphoryl diester phosphodiesterase hydrolyzes the compound to yield 1-acyl-sn-glycerol 3-phosphate, ethanolamine, and a proton. The liberated ethanolamine is further catabolized by ethanolamine ammonia-lyase, which converts it into acetaldehyde and ammonia. Acetaldehyde is then oxidized by acetaldehyde dehydrogenase in the presence of NAD⁺ and Coenzyme A to form acetyl-CoA, a core metabolic intermediate that feeds directly into the TCA cycle or glycolysis via the acetyl-CoA.

Pathway: 2-Acyl-sn-glycero-3-phosphoglycerol (N-C16:0) metabolism (SMP0698996)